# De Novo Triacylglycerol Biosynthesis TG(i-22:0/a-13:0/i-17:0) (SMP0041979, PW042883)

Organism: Homo sapiens
Category: Metabolic

## Description
A triglyceride (TG, triacylglycerol, TAG, or triacylglyceride) is an ester derived from glycerol and three fatty acids. Triglycerides are the main constituents of body fat in humans and other animals, as well as vegetable fat. They are also present in the blood to enable the bidirectional transference of adipose fat and blood glucose from the liver, and are a major component of human skin oils. (Wikipedia) De novo biosynthesis of triglycerides is also known as the phosphatidic acid pathway, and it is mainly associated with the liver and adipose tissue. All membrane-localized enzymes are coloured dark green in the image. First, dihydroxyacetone phosphate (or glycerone phosphate) from glycolysis is used by the cytosolic enzyme glycerol-3-phosphate dehydrogenase [NAD(+)] to synthesize sn-glycerol 3-phosphate. Second, the mitochondrial outer membrane enzyme glycerol-3-phosphate acyltransferase esterifies an acyl-group to the sn-1 position of sn-glycerol 3-phosphate to form 1-acyl-sn-glycerol 3-phosphate (lysophosphatidic acid or LPA). The next three steps are localized to the endoplasmic reticulum membrane. The enzyme 1-acyl-sn-glycerol-3-phosphate acyltransferase converts LPA into phosphatidic acid (1,2-diacyl-sn-glycerol 3-phosphate) by esterifying an acyl-group to the sn-2 position of the glycerol backbone. Next, magnesium-dependent phosphatidate phosphatase catalyzes the conversion of phosphatidic acid into diacylglycerol. Last, the enzyme diacylglycerol O-acyltransferase synthesizes triacylglycerol from diacylglycerol and a fatty acyl-CoA.

## Reactions
1. NADH + Dihydroxyacetone phosphate + Hydrogen Ion => NAD + Glycerol 3-phosphate; catalysed by Glycerol-3-phosphate dehydrogenase [NAD(+)], cytoplasmic (GPD1)
2. Isodocosanoyl-CoA + Glycerol 3-phosphate => Coenzyme A + LPA(i-22:0/0:0); catalysed by Glycerol-3-phosphate acyltransferase 1, mitochondrial (GPAM)
3. Anteisotridecanoyl-CoA + LPA(i-22:0/0:0) => Coenzyme A + PA(i-22:0/a-13:0); catalysed by 1-acyl-sn-glycerol-3-phosphate acyltransferase alpha (AGPAT1)
4. PA(i-22:0/a-13:0) + Water => DG(i-22:0/a-13:0/0:0) + Phosphate; catalysed by Phosphatidate phosphatase LPIN1 (LPIN1)
5. Isoheptadecanoyl-CoA + DG(i-22:0/a-13:0/0:0) => Coenzyme A + TG(i-22:0/a-13:0/i-17:0); catalysed by Diacylglycerol O-acyltransferase 1 (DGAT1)

## Linked pathways
Glycolysis via Dihydroxyacetone phosphate

## Proteins
Glycerol-3-phosphate acyltransferase 1, mitochondrial (GPAM, Q9HCL2); Glycerol-3-phosphate dehydrogenase [NAD(+)], cytoplasmic (GPD1, P21695); 1-acyl-sn-glycerol-3-phosphate acyltransferase alpha (AGPAT1, Q99943); Diacylglycerol O-acyltransferase 1 (DGAT1, O75907); Phosphatidate phosphatase LPIN1 (LPIN1, Q14693)

## Metabolites
Anteisotridecanoyl-CoA; Coenzyme A; DG(i-22:0/a-13:0/0:0); Dihydroxyacetone phosphate; Glycerol 3-phosphate; Hydrogen Ion; Isodocosanoyl-CoA; Isoheptadecanoyl-CoA; LPA(i-22:0/0:0); NAD; NADH; PA(i-22:0/a-13:0); Phosphate; TG(i-22:0/a-13:0/i-17:0); Water

## References
PMID 18238778, PMID 21873652, PMID 16214399, PMID 8944226, PMID 24549054, PMID 7772607, PMID 14702039, PMID 17974005